One subsystem of Gut microbiome atlas model msp_0839, a genome-scale metabolic model of [Clostridium] sp. CAG:964 (metagenomic species pangenome msp_0839): 12 reactions.
The model file names no subsystems; reactions are grouped by the subsystem or pathway that their identifiers have in BiGG, VMH, KEGG or MetaCyc, so a group may be only a fragment of its pathway.

- 2 Pyruvate + H+ -> CO2 + ALCTT in the cytosol. 2-Acetolactate pyruvate-lyase (carboxylating) (EC 2.2.1.6, 4.1.3.18), no gene assigned.
- NADPH + H+ + ALCTT -> NADP + 2,3-Dihydroxy-isovalerate in the cytosol. 2,3-Dihydroxy-3-methylbutanoate:NADP+ oxidoreductase (isomerizing) (EC 1.1.1.86), no gene assigned.
- 2,3-Dihydroxy-isovalerate -> H2O + 3-Methyl-2-oxobutanoate in the cytosol. 2,3-Dihydroxy-3-methylbutanoate hydro-lyase (EC 4.2.1.9), no gene assigned.
- H2O + 3-Methyl-2-oxobutanoate + 5-10-Methylenetetrahydrofolate <-> Tetrahydrofolate + 2-Dehydropantoate in the cytosol. 5,10-Methylenetetrahydrofolate:3-methyl-2-oxobutanoate (EC 2.1.2.11), no gene assigned.
- ATP + Pantetheine -> ADP + Phosphopantetheine in the cytosol. ATP:pantothenate 4'-phosphotransferase (EC 2.7.1.33, 2.7.1.34), no gene assigned.
- ATP + Phosphopantetheine <-> PPi + Dephospho-CoA in the cytosol. ATP:pantetheine-4'-phosphate adenylyltransferase (EC 2.7.7.3), no gene assigned.
- ATP + Dephospho-CoA -> ADP + CoA in the cytosol. ATP:dephospho-CoA 3'-phosphotransferase (EC 2.7.1.24), no gene assigned.
- ATP + N-Pantothenoylcysteine <-> ADP + (R)-4'-Phosphopantothenoyl-L-cysteine in the cytosol. ATP:pantothenate 4'-phosphotransferase (EC 2.7.1.33), no gene assigned.
- H+ + (R)-4'-Phosphopantothenoyl-L-cysteine -> CO2 + Phosphopantetheine in the cytosol. N-[(R)-4'-Phosphopantothenoyl]-L-cysteine carboxy-lyase (EC 4.1.1.36), no gene assigned.
- CoA + apo-ACP -> Adenosine 3-5-bisphosphate + ACP in the cytosol. CoA:apo-[acyl-carrier-protein] pantetheinephosphotransferase (EC 2.7.8.7), no gene assigned.
- ATP + PAN -> ADP + 4-phosphopantothenate in the cytosol. ATP:pantothenate 4'-phosphotransferase (EC 2.7.1.33), no gene assigned.
- CTP + L-Cysteine + 4-phosphopantothenate -> PPi + CMP + (R)-4'-Phosphopantothenoyl-L-cysteine in the cytosol. phosphopantothenate-cysteine ligase (EC 6.3.2.5), no gene assigned.

Subsystem: Pantothenate and CoA biosynthesis